AGORA2 Enterococcus sp GMD3E: Lysine metabolism
Organism: Enterococcus sp GMD3E
5 reactions and 4 genes.

reaction | equation | compartment | EC | gene rule | PMID
ACEDIPIT: Acetyl-L,L-diaminopimelate aminotransferase | 2-Oxoglutarate + N6-Acetyl-LL-2,6-diaminoheptanedioate ⇌ N Acetyl L 2 amino 6 oxopimelate + L-glutamate | cytosol | 2.6.1.- | GMD3E_RS20395 | -
DAPDAi: N-acetyl-L,L-diaminopimelate deacetylase irreversible | Water + N6-Acetyl-LL-2,6-diaminoheptanedioate → LL-2,6-Diaminoheptanedioate + Acetate | cytosol | - | GMD3E_RS20400 | -
DAPE: diaminopimelate epimerase | LL-2,6-Diaminoheptanedioate ⇌ meso-2,6-Diaminoheptanedioate | cytosol | 5.1.1.7 | GMD3E_RS20430 | -
DAPDC: diaminopimelate decarboxylase | meso-2,6-Diaminoheptanedioate + proton → Carbon dioxide + L-lysine | cytosol | 4.1.1.20 | GMD3E_RS20435 | -
L2A6ODs: L-2-Amino-6-oxopimelate conversion to 2,3,4,5-Tetrahydrodipicolinate (spontaneous) | L-2-Amino-6-oxopimelate → Water + proton + 2,3,4,5-Tetrahydrodipicolinate | cytosol | - | - | -

Genes: GMD3E_RS20395, GMD3E_RS20400, GMD3E_RS20435, GMD3E_RS20430